Pathway: Galactose metabolism - Streptococcus pneumoniae TCH8431/19A (serotype 19A)
KEGG pathway snc00052
Organism: Streptococcus pneumoniae TCH8431/19A (serotype 19A) (Prokaryotes > Bacteria > Bacilli > Streptococcus)
Projected from a reference pathway through KEGG orthologs, so not all of it need apply to this organism.
Only part of this genome's gene assignments is listed here.
Class: Metabolism > Carbohydrate metabolism

## Galactose degradation, Leloir pathway, galactose => alpha-D-glucose-1P (module M00632, complete in this genome)
1) D-Galactose <=> alpha-D-Galactose (R10619, EC 5.1.3.3). Catalysed by aldose 1-epimerase: HMPREF0837_10354.
2) alpha-D-Galactose => alpha-D-Galactose 1-phosphate. ATP + alpha-D-Galactose <=> ADP + alpha-D-Galactose 1-phosphate (R01092, EC 2.7.1.6). Catalysed by galactokinase: galK (HMPREF0837_12076).
3) alpha-D-Galactose 1-phosphate + UDP-glucose <=> UDP-alpha-D-galactose + D-Glucose 1-phosphate. UDP-glucose + alpha-D-Galactose 1-phosphate <=> D-Glucose 1-phosphate + UDP-alpha-D-galactose (R00955, EC 2.7.7.12). Catalysed by UDPglucose--hexose-1-phosphate uridylyltransferase: galT (HMPREF0837_12054), galT (HMPREF0837_12075).
4) UDP-alpha-D-galactose <=> UDP-glucose. UDP-glucose <=> UDP-alpha-D-galactose (R00291, EC 5.1.3.2). Catalysed by UDP-glucose 4-epimerase: galE (HMPREF0837_11843), galE (HMPREF0837_12053), HMPREF0837_12091.

## Further reactions
* D-Tagatose 6-phosphate <=> D-Tagatose 1,6-bisphosphate. D-Tagatose 6-phosphate + ATP <=> D-Tagatose 1,6-bisphosphate + ADP (R03236, EC 2.7.1.11, 2.7.1.144). Catalysed by 6-phosphofructokinase 1: pfkA (HMPREF0837_11594); tagatose 6-phosphate kinase: lacC (HMPREF0837_11309).
* D-Tagatose 1,6-bisphosphate <=> Glycerone phosphate + D-Glyceraldehyde 3-phosphate (R01069, EC 4.1.2.40). Catalysed by tagatose 1,6-diphosphate aldolase: lacD (HMPREF0837_11310).
* D-Tagatose 6-phosphate <=> D-Tagatose 1,6-bisphosphate. CTP + D-Tagatose 6-phosphate <=> CDP + D-Tagatose 1,6-bisphosphate (R03237, EC 2.7.1.11). Catalysed by 6-phosphofructokinase 1: pfkA.
* D-Tagatose 6-phosphate <=> D-Tagatose 1,6-bisphosphate. UTP + D-Tagatose 6-phosphate <=> UDP + D-Tagatose 1,6-bisphosphate (R03238, EC 2.7.1.11). Catalysed by 6-phosphofructokinase 1: pfkA.
* D-Tagatose 6-phosphate <=> D-Tagatose 1,6-bisphosphate. ITP + D-Tagatose 6-phosphate <=> IDP + D-Tagatose 1,6-bisphosphate (R03239, EC 2.7.1.11). Catalysed by 6-phosphofructokinase 1: pfkA.
* Lactose => alpha-D-Glucose + D-Galactose. Lactose + H2O <=> alpha-D-Glucose + D-Galactose (R01678, EC 3.2.1.23). Catalysed by beta-galactosidase: HMPREF0837_10938.
* alpha-D-Glucose <=> alpha-D-Glucose 6-phosphate. ATP + alpha-D-Glucose <=> ADP + alpha-D-Glucose 6-phosphate (R01786, EC 2.7.1.2). Catalysed by glucokinase: HMPREF0837_10960.
* Lactose => Lactose 6'-phosphate. Protein N(pi)-phospho-L-histidine + Lactose <=> Protein histidine + Lactose 6'-phosphate (R04393, EC 2.7.1.207). Catalysed by lactose PTS system EIIA component: lacF (HMPREF0837_10774), lacF (HMPREF0837_11312); lactose PTS system EIICB component: HMPREF0837_10776, HMPREF0837_11313.
* Lactose 6'-phosphate => D-Galactose 6-phosphate. Lactose 6'-phosphate + H2O <=> beta-D-Glucose + D-Galactose 6-phosphate (R03256, EC 3.2.1.85). Catalysed by 6-phospho-beta-galactosidase: lacG (HMPREF0837_10775), lacG (HMPREF0837_11314).
* D-Galactose 6-phosphate <=> D-Tagatose 6-phosphate (R03240, EC 5.3.1.26). Catalysed by galactose-6-phosphate isomerase: lacA (HMPREF0837_11307), lacB (HMPREF0837_11308).
* Galactan => D-Galactose. Galactan + H2O <=> D-Galactose + Galactan (R01105, EC 3.2.1.23). Catalysed by beta-galactosidase: HMPREF0837_10938; beta-galactosidase: HMPREF0837_10348.
* alpha-D-Galactosyl-(1->3)-1D-myo-inositol <=> D-Galactose + myo-Inositol. alpha-D-Galactosyl-(1->3)-1D-myo-inositol + H2O <=> myo-Inositol + D-Galactose (R01194, EC 3.2.1.22). Catalysed by alpha-galactosidase: HMPREF0837_12128.
* Raffinose => Sucrose. Raffinose + H2O <=> D-Galactose + Sucrose (R01103, EC 3.2.1.22). Catalysed by alpha-galactosidase: HMPREF0837_12128.
* Sucrose => D-Glucose + D-Fructose. Sucrose + H2O <=> D-Fructose + D-Glucose (R00801, EC 3.2.1.26). Catalysed by beta-fructofuranosidase: HMPREF0837_11967, HMPREF0837_12022.
* Raffinose => Melibiose. Raffinose + H2O <=> Melibiose + D-Fructose (R02410, EC 3.2.1.26). Catalysed by beta-fructofuranosidase: HMPREF0837_11967, HMPREF0837_12022.
* Melibiose => D-Galactose + D-Glucose. Melibiose + H2O <=> D-Galactose + D-Glucose (R01101, EC 3.2.1.22). Catalysed by alpha-galactosidase: HMPREF0837_12128.
* Stachyose => D-Galactose + Raffinose. Stachyose + H2O <=> Raffinose + D-Galactose (R03634, EC 3.2.1.22). Catalysed by alpha-galactosidase: HMPREF0837_12128.
* Stachyose => D-Gal alpha 1->6D-Gal alpha 1->6D-Glucose. Stachyose + H2O <=> D-Gal alpha 1->6D-Gal alpha 1->6D-Glucose + D-Fructose (R03635, EC 3.2.1.26). Catalysed by beta-fructofuranosidase: HMPREF0837_11967, HMPREF0837_12022.
* D-Gal alpha 1->6D-Gal alpha 1->6D-Glucose => Melibiose + D-Galactose. D-Gal alpha 1->6D-Gal alpha 1->6D-Glucose + H2O <=> D-Galactose + Melibiose (R05549, EC 3.2.1.22). Catalysed by alpha-galactosidase: HMPREF0837_12128.
* D-Glucose 1-phosphate <=> UDP-glucose. UTP + D-Glucose 1-phosphate <=> Diphosphate + UDP-glucose (R00289, EC 2.7.7.9). Catalysed by UTP--glucose-1-phosphate uridylyltransferase: galU (HMPREF0837_10089).
* D-Glucose 1-phosphate <=> alpha-D-Glucose 6-phosphate (R00959, EC 5.4.2.2). Catalysed by phosphoglucomutase: HMPREF0837_11732.
* 3-beta-D-Galactosyl-sn-glycerol <=> Glycerol + D-Galactose. 3-beta-D-Galactosyl-sn-glycerol + H2O <=> D-Galactose + Glycerol (R01104, EC 3.2.1.22). Catalysed by alpha-galactosidase: HMPREF0837_12128.
* Epimelibiose <=> D-Mannose + D-Galactose. Epimelibiose + H2O <=> D-Mannose + D-Galactose (R01329, EC 3.2.1.22). Catalysed by alpha-galactosidase: HMPREF0837_12128.
* Melibiitol <=> D-Sorbitol + D-Galactose. Melibiitol + H2O <=> D-Sorbitol + D-Galactose (R02926, EC 3.2.1.22). Catalysed by alpha-galactosidase: HMPREF0837_12128.
* N-Acetyl-D-galactosamine => N-Acetyl-D-galactosamine 6-phosphate. N-Acetyl-D-galactosamine + Protein N(pi)-phospho-L-histidine <=> N-Acetyl-D-galactosamine 6-phosphate + Protein histidine (R08366, EC 2.7.1.-). Catalysed by N-acetylgalactosamine PTS system EIIA component: HMPREF0837_10624.
* D-Galactosamine 6-phosphate => D-Tagatose 6-phosphate. D-Galactosamine 6-phosphate + H2O <=> D-Tagatose 6-phosphate + Ammonia (R08365, EC 3.5.99.-). Catalysed by D-galactosamine 6-phosphate deaminase/isomerase: HMPREF0837_10353.
* D-Galactosamine => D-Galactosamine 6-phosphate. D-Galactosamine + Protein N(pi)-phospho-L-histidine <=> D-Galactosamine 6-phosphate + Protein histidine (R08367, EC 2.7.1.-). Catalysed by N-acetylgalactosamine PTS system EIIA component: HMPREF0837_10624.

## Modules complete in this genome
* Galactose degradation, Leloir pathway, galactose => alpha-D-glucose-1P (M00632)
* UDP-Gal biosynthesis, Gal => UDP-Gal (M00554)
